Cysteine Metabolism in an organism or community that the file does not name
Subsystem of SRR9205642.asm1 (Gibbons-Lab/2021_microbiome_course_data), a genome-scale metabolic model of an organism or community that the file does not name. It holds 16 reactions and 25 genes.
The model file names no subsystems; reactions are grouped by the subsystem or pathway that their identifiers have in BiGG, VMH, KEGG or MetaCyc, so a group may be only a fragment of its pathway.

1. 3-sulfino-alanine transaminase (irreversible) (3SALATAi), EC 2.6.1.1
   3-Sulfino-L-alanine + 2-Oxoglutarate + H+ ⇌ 3-Sulfinopyruvate + L-Glutamate  (cytosol)
   Genes: k141_17_322 or k141_49_204

2. Alanyl aminopeptidase (cys-gly) (AMPTASECG), EC 3.4.11.1, 3.4.11.2, 3.4.11.23, 3.4.13.-, 3.4.13.18
   Cys Gly + H2O → L-Cysteine + Glycine  (cytosol)
   Genes: k141_17_389 or k141_17_493 or k141_40_266 or k141_44_413 or (k141_14_180 and k141_20_107)

3. Cysteine Desulfhydrase (CYSDS), EC 4.4.1.1, 4.4.1.28, 4.4.1.8
   L-Cysteine + H2O → Hydrogen sulfide + Ammonium + Pyruvate  (cytosol)
   Genes: k141_16_113 or k141_34_73 or k141_37_377

4. Cysteine synthase (CYSS), EC 2.5.1.47, 2.5.1.65
   O-Acetyl-L-serine + Hydrogen sulfide → Acetate + L-Cysteine + H+  (cytosol)
   Genes: k141_11_38 or k141_34_73 or k141_44_78

5. Cysteine transaminase (CYSTA), EC 2.6.1.1, 2.6.1.3
   2-Oxoglutarate + L-Cysteine → L-Glutamate + Mercaptopyruvate  (cytosol)
   Genes: k141_17_322 or k141_49_204

6. Cysteine synthase (CYSS_2), EC 2.5.1.47, 2.5.1.65
   O-Acetyl-L-serine + Hydrogen sulfide → Acetate + L-Cysteine + H+  (cytosol)
   Genes: k141_11_38

7. ASPA2
   3-Sulfino-L-alanine + 2-Oxoglutarate + H+ → 3-Sulfinopyruvate + L-Glutamate  (cytosol)
   Genes: k141_17_322

8. Sulfate adenyltransferase (SADT2), EC 2.7.7.4
   ATP + GTP + H2O + Sulfate → Adenosine 5'-phosphosulfate + GDP + Phosphate + Diphosphate  (cytosol)
   Genes: k141_49_136 and k141_49_137

9. Adenylyl-sulfate kinase (ADSK), EC 2.7.1.25
   Adenosine 5'-phosphosulfate + ATP → ADP + H+ + 3'-Phosphoadenylyl sulfate  (cytosol)
   Genes: k141_49_136 or k141_49_138 or (k141_49_136 and k141_49_137)

10. Phosphoadenylyl-sulfate reductase (thioredoxin) (PAPSR), EC 1.8.4.8
   3'-Phosphoadenylyl sulfate + Reduced thioredoxin → 2 H+ + Adenosine 3',5'-bisphosphate + Sulfite + Oxidized thioredoxin  (cytosol)
   Genes: k141_17_427 or k141_37_422 or k141_44_346

11. 3',5'-bisphosphate nucleotidase (BPNT), EC 3.1.3.7, 3.1.3.97
   H2O + Adenosine 3',5'-bisphosphate → AMP + Phosphate  (cytosol)
   Genes: k141_49_140

12. Sulfite reductase (NADPH2) (SULR), EC 1.8.1.2
   5 H+ + 3 Nicotinamide adenine dinucleotide phosphate - reduced + Sulfite → 3 H2O + Hydrogen sulfide + 3 Nicotinamide adenine dinucleotide phosphate  (cytosol)
   Genes: k141_11_18 or k141_30_35

13. Serine O-acetyltransferase (SERAT), EC 2.3.1.30
   Acetyl-CoA + L-Serine ⇌ O-Acetyl-L-serine + Coenzyme A  (cytosol)
   Genes: k141_17_526 or k141_7_22

14. Cysteine synthase  Thiosulfate (AHSERL4), EC 2.5.1.47, 2.5.1.49, 4.2.99.8
   O-Acetyl-L-serine + Reduced thioredoxin + Thiosulfate → Acetate + L-Cysteine + H+ + Sulfite + Oxidized thioredoxin  (cytosol)
   Genes: k141_11_38 or k141_34_73

15. O-acetyl-L-serine sulfhydrylase (SLCYSS), EC 2.5.1.47
   O-Acetyl-L-serine + Thiosulfate → Acetate + S-Sulfo-L-cysteine  (cytosol)
   Genes: k141_11_38 or k141_40_346

16. S-sulfo-L-cysteine sulfite lyase (SCYSSL)
   2 Reduced glutathione + S-Sulfo-L-cysteine → L-Cysteine + Oxidized glutathione + H+ + Sulfite  (cytosol)

Genes: k141_17_322, k141_49_204, k141_49_136, k141_49_138, k141_49_137, k141_11_38, k141_34_73, k141_17_389, k141_17_493, k141_40_266, k141_44_413, k141_14_180, k141_20_107, k141_49_140, k141_16_113, k141_37_377, k141_44_78, k141_17_427, k141_37_422, k141_44_346, k141_17_526, k141_7_22, k141_40_346, k141_11_18, k141_30_35